One subsystem of Gut microbiome atlas model msp_0567, a genome-scale metabolic model of Firmicutes bacterium CAG:475 (metagenomic species pangenome msp_0567): 4 reactions.
The model file names no subsystems; reactions are grouped by the subsystem or pathway that their identifiers have in BiGG, VMH, KEGG or MetaCyc, so a group may be only a fragment of its pathway.

- NADP + Isocitrate => NADPH + CO2 + 2-Oxoglutarate in the cytosol. Isocitrate:NADP+ oxidoreductase (decarboxylating) (EC 1.1.1.42), no gene assigned.
- H2O + GSH <=> L-Glutamate + Cys-Gly in the cytosol. glutathione hydralase (periplasmic) (EC 2.3.2.2, 3.4.11.4), no gene assigned.
- H2O + Cys-Gly <=> Glycine + L-Cysteine in the cytosol. membrane alanyl aminopeptidase (EC 3.4.11.2, 3.4.11.1, 3.4.11.23, 3.4.13.3), no gene assigned.
- S-Adenosylmethioninamine + Cadaverine => H+ + 5-Methylthioadenosine + Aminopropylcadaverine in the cytosol. S-adenosylmethioninamine:cadaverine 3-aminopropyltransferase (EC 2.5.1.16), no gene assigned.

Subsystem: Glutathione metabolism